Methionine and cysteine metabolism in Bifidobacterium longum E18
Subsystem of AGORA 1.03 Bifidobacterium longum E18, a genome-scale metabolic model of Bifidobacterium longum E18. It holds 18 reactions and 13 genes.

reaction | equation | compartment | EC | gene rule | PMID
5MTHCYST: Methyltransferase | 5 Methyltetrahydropteroyltri L glutamate + S-Adenosyl-L-homocysteine + proton <=> S-Adenosyl-L-methionine + Tetrahydropteroyltri L glutamate | cytosol | - | 1322347.3.peg.982 | -
AHC: Adenosylhomocysteinase | S-Adenosyl-L-homocysteine + Water <=> Adenosine + L-homocysteine | cytosol | - | 1322347.3.peg.522 | -
AHSERL3: O-Acetyl-L-homoserine acetate-lyase | O-Acetyl-L-homoserine + Reduced thioredoxin + thiosulfate(2-) <=> acetate + proton + L-homocysteine + Sulfite + Oxidized thioredoxin | cytosol | - | 1322347.3.peg.1417 or 1322347.3.peg.737 | -
CYSTS: Cystathionine Beta-Synthase | L-homocysteine + L-serine => L-cystathionine + Water | cytosol | 4.2.1.22 | 1322347.3.peg.481 | -
CYSTGL: Cystathionine G-Lyase | L-cystathionine + Water => 2-Oxobutanoate + L-cysteine + Ammonium | cytosol | 4.4.1.1 | 1322347.3.peg.1421 | -
SHSL4r: O-succinylhomoserine lyase (elimination), reversible | Water + O-Succinyl-L-homoserine <=> 2-Oxobutanoate + proton + Ammonium + Succinate | cytosol | 2.5.1.48, 4.2.99.9, 4.3.1 | 1322347.3.peg.482 | -
SHSL1r: O-succinylhomoserine lyase reversible | L-cysteine + O-Succinyl-L-homoserine <=> L-cystathionine + proton + Succinate | cytosol | - | 1322347.3.peg.482 | -
CYSTL: cystathionine b-lyase | L-cystathionine + Water => L-homocysteine + Ammonium + pyruvate | cytosol | 4.4.1.8 | 1322347.3.peg.1973 | -
MTHPTGHM: 5 methyltetrahydropteroyltriglutamate homocysteine S methyltransferase | 5 Methyltetrahydropteroyltri L glutamate + L-homocysteine => L-methionine + Tetrahydropteroyltri L glutamate | cytosol | - | 1322347.3.peg.982 | -
METAT: Methionine Adenosyltransferase | ATP + Water + L-methionine => S-Adenosyl-L-methionine + hydrogenphosphate + Diphosphate | cytosol | 2.5.1.6 | 1322347.3.peg.1535 | -
CYSDS: Cysteine Desulfhydrase | L-cysteine + Water => Hydrogen sulfide + Ammonium + pyruvate | cytosol | 4.4.1.1, 4.4.1.28, 4.4.1.8 | 1322347.3.peg.1421 | -
AHSERL2: O-acetylhomoserine (thiol)-lyase | O-Acetyl-L-homoserine + Hydrogen sulfide => acetate + proton + L-homocysteine | cytosol | 2.5.1.49 | 1322347.3.peg.1417 or 1322347.3.peg.737 | -
SHSL2: O-succinylhomoserine lyase (H2S), irreversible | Hydrogen sulfide + O-Succinyl-L-homoserine => proton + L-homocysteine + Succinate | cytosol | 2.5.1.-, 2.5.1.48 | 1322347.3.peg.1417 or 1322347.3.peg.737 | -
METB1: O-Acetyl-L-homoserine succinate-lyase (adding cysteine) | O-Acetyl-L-homoserine + L-cysteine => acetate + L-cystathionine + proton | cytosol | 2.5.1.48 | 1322347.3.peg.482 | -
AHCYSNS_r: S-adenosylhomocysteine nucleosidase reversible | S-Adenosyl-L-homocysteine + Water <=> Adenine + S-Ribosyl-L-homocysteine | cytosol | 3.2.2.9 | 1322347.3.peg.302 and 1322347.3.peg.302 | -
RHCCE: S-ribosylhomocysteine cleavage enzyme | S-Ribosyl-L-homocysteine => 4,5-dihydroxy-2,3-pentanedione + L-homocysteine | cytosol | 4.4.1.21 | 1322347.3.peg.485 | -
HSST: homoserine O-succinyltransferase | L-homoserine + Succinyl-CoA => Coenzyme A + O-Succinyl-L-homoserine | cytosol | 2.3.1.46 | 1322347.3.peg.252 | -
r0060: L-Serine Ammonia-Lyase Ec:4.3.1.17 | L-serine => Ammonium + pyruvate | cytosol | - | 1322347.3.peg.636 | -

Genes: 1322347.3.peg.982, 1322347.3.peg.522, 1322347.3.peg.302, 1322347.3.peg.1417, 1322347.3.peg.737, 1322347.3.peg.1421, 1322347.3.peg.1973, 1322347.3.peg.481, 1322347.3.peg.252, 1322347.3.peg.1535, 1322347.3.peg.482, 1322347.3.peg.485, 1322347.3.peg.636